One subsystem of Barnesiella_intestinihominis_YIT_11860_SEED_model (LuisSoares/MMinte), a genome-scale metabolic model of Barnesiella intestinihominis YIT 11860: 3 reactions and 2 genes.
The model file names no subsystems; reactions are grouped by the subsystem or pathway that their identifiers have in BiGG, VMH, KEGG or MetaCyc, so a group may be only a fragment of its pathway.

reaction | equation | compartment | EC | gene rule | PMID
Palmitoyl-CoA:retinol O-acyltransferase | Palmitoyl-CoA + Retinol <=> CoA + Retinol palmitate | cytosol_0 | 2.3.1.76 | fig|742726.3.peg.2220 or RefSeq.742726.3.ADLE01000015.CDS.71319.72326.fwd | -
Acyl-CoA:retinol O-acyltransferase | Retinol + Acyl-CoA <=> CoA + H+ + Retinyl ester | cytosol_0 | 2.3.1.76 | fig|742726.3.peg.2220 or RefSeq.742726.3.ADLE01000015.CDS.71319.72326.fwd | -
Palmitoyl-CoA:retinol O-acyltransferase | Palmitoyl-CoA + 11-cis-Retinol <=> CoA + 11-cis-Retinyl palmitate | cytosol_0 | 2.3.1.76 | fig|742726.3.peg.2220 or RefSeq.742726.3.ADLE01000015.CDS.71319.72326.fwd | -

Subsystem: Retinol metabolism